# 1-Acyl-sn-glycero-3-phosphoethanolamine (N-C18:0) metabolism (SMP0700577)

Organism: Cloacibacillus evryensis
Category: Metabolite Pathway / Metabolic
Propagated by homology from SMP0653491

## Description
The metabolism of 1-Acyl-sn-glycero-3-phosphoethanolamine compounds represents a tightly coordinated sequence of biosynthetic and degradative processes that connect lipid metabolism with central carbon pathways such as glycolysis. The pathway typically begins with the formation of glycerol 3-phosphate, generated through the NADPH-dependent reduction of dihydroxyacetone phosphate (DHAP) by glycerol-3-phosphate dehydrogenase, linking the lipid pathway to glycolytic intermediates. This glycerol 3-phosphate then serves as a foundational scaffold for phospholipid biosynthesis. In the first acylation step, glycerol-3-phosphate acyltransferase transfers an acyl group from a corresponding acyl-CoA (such as lauroyl-, myristoyl-, or palmitoyl-CoA) to the sn-1 position, producing a lysophosphatidic acid (LysoPA) species. A second acyl chain, typically unsaturated, is added at the sn-2 position by 1-acylglycerol-3-phosphate O-acyltransferase, forming a fully acylated phosphatidic acid (PA). This PA is then activated by CDP-diglyceride synthetase using cytidine triphosphate (CTP) to yield CDP-diacylglycerol (CDP-DG), a key intermediate in the biosynthesis of phospholipids. Through the action of phosphatidylserine synthase, L-serine is incorporated to form phosphatidylserine (PS), which is subsequently decarboxylated by phosphatidylserine decarboxylase to produce phosphatidylethanolamine (PE). This PE can then undergo N-acylation of its ethanolamine headgroup, catalyzed by phospholipase A1, which transfers an additional acyl group (often saturated) from an acyl-CoA to form 1-Acyl-sn-glycero-3-phosphoethanolamine (N-acyl-PE). At this point, the N-acyl-PE molecule may function as a membrane-associated signaling or structural lipid. However, it can also be routed back into central metabolism. Glycerophosphoryl diester phosphodiesterase hydrolyzes the compound to yield 1-acyl-sn-glycerol 3-phosphate, ethanolamine, and a proton. The liberated ethanolamine is further catabolized by ethanolamine ammonia-lyase, which converts it into acetaldehyde and ammonia. Acetaldehyde is then oxidized by acetaldehyde dehydrogenase in the presence of NAD⁺ and Coenzyme A to form acetyl-CoA, a core metabolic intermediate that feeds directly into the TCA cycle or glycolysis via the acetyl-CoA.